One subsystem of S. cerevisiae genome-scale model (Sophlechim/Modelagem-in-silico-de-plataformas-microbianas-em-escala-gen-mica), a genome-scale metabolic model of Saccharomyces cerevisiae S288C: 19 reactions and 16 genes.

1. Fumarate hydratase, mitochondrial, EC 4.2.1.2
   fumarate_C4H4O4 ⇌ malate_C4H6O5  (cytosol)
   Genes: FUM1 [YPL262W]

2. Malate dehydrogenase, peroxisomal, EC 1.1.1.37
   malate_C4H6O5 + NAD(+)_C21H27N7O14P2 ⇌ NADH_C21H29N7O14P2 + oxaloacetate_C4H4O5  (cytosol)
   Genes: MDH3 [YDL078C]

3. Malate dehydrogenase, cytoplasmic, EC 1.1.1.37
   malate_C4H6O5 + NAD(+)_C21H27N7O14P2 ⇌ NADH_C21H29N7O14P2 + oxaloacetate_C4H4O5  (cytosol)
   Genes: MDH2 [YOL126C]

4. External NADH-ubiquinone oxidoreductase 2, mitochondrial, EC 1.6.5.3
   NADH_C21H29N7O14P2 [cytosol] + ubiquinone-9_C54H82O4 [mitochondrion] → NAD(+)_C21H27N7O14P2 [cytosol] + ubiquinols_C14H20O4 [mitochondrion]
   Genes: NDE2 [YDL085W]

5. External NADH-ubiquinone oxidoreductase 1, mitochondrial, EC 1.6.5.3
   NADH_C21H29N7O14P2 [cytosol] + ubiquinone-9_C54H82O4 [mitochondrion] → NAD(+)_C21H27N7O14P2 [cytosol] + ubiquinols_C14H20O4 [mitochondrion]
   Genes: NDE1 [YMR145C]

6. Inorganic pyrophosphatase, EC 3.6.1.1
   diphosphate_H4O7P2 → 2 phosphate_H3O4P  (cytosol)
   Genes: IPP1 [YBR011C]

7. Inorganic pyrophosphatase, mitochondrial, EC 3.6.1.1
   diphosphate_H4O7P2 → 2 phosphate_H3O4P  (mitochondrion)
   Genes: PPA2 [YMR267W]

8. ATP synthase subunit alpha, mitochondrial
   ADP_C10H15N5O10P2 + phosphate_H3O4P → ATP_C10H16N5O13P3 + 3 H(+)  (mitochondrion)
   Genes: ATP1 [YBL099W]

9. Formate dehydrogenase, EC 1.2.2.1
   formate_CH2O2 [cytosol] + ubiquinone-9_C54H82O4 [mitochondrion] → CO2_CO2 [cytosol] + 2 H(+) [extracellular space] + ubiquinols_C14H20O4 [mitochondrion]

10. Succinate dehydrogenase [ubiquinone] cytochrome b subunit, mitochondrial, EC 1.3.5.1
   FAD_C27H33N9O15P2 + succinate_C4H6O4 ⇌ FADH2_C27H35N9O15P2 + fumarate_C4H4O4  (mitochondrion)
   Genes: SDH3 [YKL141W]

11. Fumarate reductase, EC 1.3.1.6
   FADH2_C27H35N9O15P2 [mitochondrion] + fumarate_C4H4O4 [cytosol] → FAD_C27H33N9O15P2 [mitochondrion] + succinate_C4H6O4 [cytosol]
   Genes: FRD1 [YEL047C]

12. Succinate dehydrogenase [ubiquinone] cytochrome b subunit, mitochondrial, EC 1.3.5.1
   FADH2_C27H35N9O15P2 + ubiquinone-9_C54H82O4 ⇌ FAD_C27H33N9O15P2 + ubiquinols_C14H20O4  (mitochondrion)
   Genes: SDH3 [YKL141W]

13. Fumarate reductase
   FADH2_C27H35N9O15P2 + fumarate_C4H4O4 → FAD_C27H33N9O15P2 + succinate_C4H6O4  (mitochondrion)
   Genes: OSM1 [YJR051W]

14. Fumarate hydratase, mitochondrial, EC 4.2.1.2
   fumarate_C4H4O4 ⇌ malate_C4H6O5  (mitochondrion)
   Genes: FUM1 [YPL262W]

15. Malate dehydrogenase, mitochondrial, EC 1.1.1.37
   malate_C4H6O5 + NAD(+)_C21H27N7O14P2 ⇌ NADH_C21H29N7O14P2 + oxaloacetate_C4H4O5  (mitochondrion)
   Genes: MDH1 [YKL085W]

16. NADH-ubiquinone oxidoreductase, mitochondrial, EC 1.6.5.3
   NADH_C21H29N7O14P2 + ubiquinone-9_C54H82O4 → NAD(+)_C21H27N7O14P2 + ubiquinols_C14H20O4  (mitochondrion)
   Genes: NDI1 [YML120C]

17. NADPH--cytochrome P450 reductase, EC 1.6.2.4
   2 ferricytochrome c_C24H36N4O6S2 [mitochondrion] + NADPH_C21H30N7O17P3 [cytosol] → 2 ferrocytochrome c_C6H12O6 [mitochondrion] + NADP(+)_C21H28N7O17P3 [cytosol]
   Genes: NCP1 [YHR042W]

18. Cytochrome c oxidase subunit 1, EC 1.9.3.1
   4 ferrocytochrome c_C6H12O6 + 6 H(+) + oxygen → 4 ferricytochrome c_C24H36N4O6S2  (mitochondrion)
   Genes: COX1 [Q0045]

19. Cytochrome b-c1 complex subunit Rieske, mitochondrial, EC 1.10.2.2
   2 ferricytochrome c_C24H36N4O6S2 + 1.5 H(+) + ubiquinols_C14H20O4 → 2 ferrocytochrome c_C6H12O6 + ubiquinone-9_C54H82O4  (mitochondrion)
   Genes: RIP1 [YEL024W]

Subsystem: Oxidative phosphorylation